One subsystem of 712118.0 (lanl/friendlyNets), a genome-scale metabolic model of Actinomyces sp. oral taxon 172: 18 reactions and 18 genes.
The model file names no subsystems; reactions are grouped by the subsystem or pathway that their identifiers have in BiGG, VMH, KEGG or MetaCyc, so a group may be only a fragment of its pathway.

reaction | equation | compartment | EC | gene rule | PMID
L-arogenate:NADP+ oxidoreductase | Pretyrosine + NADP => L-Tyrosine + NADPH + CO2 | cytosol | 1.3.1.78, 1.3.1.79 | ERH32191.1 | -
ATP:shikimate 3-phosphotransferase | Shikimate + ATP => 3-phosphoshikimate + ADP + H+ | cytosol | 2.7.1.71 | ERH32237.1 or ERH32239.1 | -
Phosphoenolpyruvate:3-phosphoshikimate 5-O-(1-carboxyvinyl)-transferase | Phosphoenolpyruvate + 3-phosphoshikimate <=> Phosphate + 5-O--1-Carboxyvinyl-3-phosphoshikimate | cytosol | 2.5.1.19 | ERH24094.1 | -
5-O-(1-Carboxyvinyl)-3-phosphoshikimate phosphate-lyase (chorismate-forming) | 5-O--1-Carboxyvinyl-3-phosphoshikimate => Phosphate + Chorismate | cytosol | 4.2.3.5 | ERH21225.1 or ERH32240.1 | -
Chorismate pyruvate-lyase (amino-accepting) | L-Glutamine + Chorismate => Anthranilate + Pyruvate + L-Glutamate + H+ | cytosol | 4.1.3.27 | ERH28861.1 and ERH24123.1 | -
N-(5-Phospho-D-ribosyl)anthranilate:pyrophosphate phosphoribosyl-transferase | Anthranilate + PRPP => N-5-phosphoribosyl-anthranilate + PPi + H+ | cytosol | 2.4.2.18 | ERH33156.1 | -
Chorismate pyruvatemutase | Chorismate => Prephenate | cytosol | 5.4.99.5 | ERH26856.1 or ERH26242.1 | -
Prephenate:NAD+ oxidoreductase(decarboxylating) | NAD + Prephenate => NADH + p-hydroxyphenylpyruvate + CO2 | cytosol | 1.3.1.12 | ERH24094.1 | -
prephenate hydro-lyase (decarboxylating; phenylpyruvate-forming) | H+ + Prephenate => Phenylpyruvate + H2O + CO2 | cytosol | 4.2.1.51, 4.2.1.91 | ERH26242.1 or ERH26856.1 | -
chorismate pyruvate-lyase (amino-accepting; anthranilate-forming) | NH3 + Chorismate => H2O + Pyruvate + H+ + Anthranilate | cytosol | 4.1.3.27 | ERH28861.1 and ERH24123.1 | -
Shikimate:NADP+ 3-oxidoreductase | NADP + Shikimate <=> 3-Dehydroshikimate + NADPH + H+ | cytosol | 1.1.1.25, 1.1.1.282 | ERH28859.1 | -
Phosphoenolpyruvate:D-erythrose-4-phosphate C-(1-carboxyvinyl)transferase (phosphate hydrolysing, 2-carboxy-2-oxoethyl-forming) | H2O + Phosphoenolpyruvate + D-Erythrose4-phosphate => Phosphate + DAHP | cytosol | 2.5.1.54, 4.1.2.15 | ERH33152.1 | -
2-Dehydro-3-deoxy-D-arabino-heptonate 7-phosphate phosphate-lyase (cyclyzing) | DAHP => 5-Dehydroquinate + Phosphate | cytosol | 4.2.3.4 | ERH32238.1 | -
3-Dehydroquinate hydro-lyase | 5-Dehydroquinate => H2O + 3-Dehydroshikimate | cytosol | 4.2.1.10 | ERH24243.1 | -
1-(2-Carboxyphenylamino)-1-deoxy-D-ribulose-5-phosphate carboxy-lyase(cyclizing) | 1-(2-carboxyphenylamino)-1-deoxyribulose 5-phosphate + H+ => H2O + CO2 + Indoleglycerol phosphate | cytosol | 4.1.1.48 | ERH28862.1 | -
(1S,2R)-1-C-(indol-3-yl)glycerol 3-phosphate D-glyceraldehyde-3-phosphate-lyase | Indoleglycerol phosphate <=> Glyceraldehyde3-phosphate + indol | cytosol | 4.1.2.8, 4.2.1.20 | ERH28863.1 and ERH28864.1 | -
L-serine hydro-lyase (adding indole; L-tryptophan-forming) | L-Serine + indol => L-Tryptophan + H2O | cytosol | 4.2.1.122, 4.2.1.20 | ERH28863.1 and ERH28864.1 | -
L-arogenate:NAD+ oxidoreductase | NAD + Pretyrosine => NADH + CO2 + L-Tyrosine | cytosol | 1.3.1.43, 1.3.1.79 | ERH32191.1 | -

Subsystem: Phenylalanine, tyrosine and tryptophan biosynthesis